One subsystem of Model Exported from COBRA Toolbox (hongzhonglu/yeast_GEM_multi_omics_analysis), a genome-scale metabolic model of Saccharomyces cerevisiae S288C: 31 reactions and 8 genes.

reaction | equation | compartment | EC | gene rule | PMID
(1->3)-beta-D-glucan transport | (1->3)-beta-D-glucan (s_0001) <-> (1->3)-beta-D-glucan (s_0002) | cytoplasm | - | - | -
choline transport | choline (s_0511) <-> choline (s_0512) | cytoplasm | - | HNM1 or PNS1 | -
ATP transport, cytoplasm-cell envelope | ATP (s_0434) <-> ATP (s_2856) | cytoplasm | - | - | -
ADP transport, cytoplasm-cell envelope | ADP (s_0394) <-> ADP (s_3324) | cytoplasm | - | - | -
H+ transport, cytoplasm-cell envelope | H+ (s_0794) <-> H+ (s_0793) | cytoplasm | - | - | -
H2O transport, cytoplasm-cell envelope | H2O (s_0803) <-> H2O (s_3449) | cytoplasm | - | AQY2 or YLL053C or AQY1 | -
phosphate transport, cytoplasm-cell envelope | phosphate (s_1322) <-> phosphate (s_3536) | cytoplasm | - | PHO87 or PHO90 or PHO84 | -
palmitate transport, cell envelope-cytoplasm | palmitate (s_3463) <-> palmitate (s_1286) | cytoplasm | - | - | -
palmitoleate transport, cell envelope-cytoplasm | palmitoleate (s_3451) <-> palmitoleate (s_1293) | cytoplasm | - | - | -
stearate transport, cell envelope-cytoplasm | stearate (s_3464) <-> stearate (s_1449) | cytoplasm | - | - | -
oleate transport, cell envelope-cytoplasm | oleate (s_3459) <-> oleate (s_1260) | cytoplasm | - | - | -
icosanoyl-CoA transport, cell envelope-cytoplasm | icosanoyl-CoA (s_2861) <-> icosanoyl-CoA (s_2878) | cytoplasm | - | - | -
docosanoyl-CoA transport, cell envelope-cytoplasm | docosanoyl-CoA (s_2863) <-> docosanoyl-CoA (s_2880) | cytoplasm | - | - | -
tetracosanoyl-CoA transport, cell envelope-cytoplasm | tetracosanoyl-CoA (s_2865) <-> tetracosanoyl-CoA (s_1479) | cytoplasm | - | - | -
hexacosanoyl-CoA transport, cell envelope-cytoplasm | hexacosanoyl-CoA (s_2867) <-> hexacosanoyl-CoA (s_0816) | cytoplasm | - | - | -
1-phosphatidyl-1D-myo-inositol 4,5-bisphosphate (1-16:0, 2-16:1) transport, cell envelope-cytoplasm | 1-phosphatidyl-1D-myo-inositol 4,5-bisphosphate (1-16:0, 2-16:1) (s_3408) <-> 1-phosphatidyl-1D-myo-inositol 4,5-bisphosphate (1-16:0, 2-16:1) (s_3496) | cytoplasm | - | - | -
1-phosphatidyl-1D-myo-inositol 4,5-bisphosphate (1-16:1, 2-16:1) transport, cell envelope-cytoplasm | 1-phosphatidyl-1D-myo-inositol 4,5-bisphosphate (1-16:1, 2-16:1) (s_3409) <-> 1-phosphatidyl-1D-myo-inositol 4,5-bisphosphate (1-16:1, 2-16:1) (s_3499) | cytoplasm | - | - | -
1-phosphatidyl-1D-myo-inositol 4,5-bisphosphate (1-18:0, 2-16:1) transport, cell envelope-cytoplasm | 1-phosphatidyl-1D-myo-inositol 4,5-bisphosphate (1-18:0, 2-16:1) (s_3410) <-> 1-phosphatidyl-1D-myo-inositol 4,5-bisphosphate (1-18:0, 2-16:1) (s_3501) | cytoplasm | - | - | -
1-phosphatidyl-1D-myo-inositol 4,5-bisphosphate (1-18:1, 2-16:1) transport, cell envelope-cytoplasm | 1-phosphatidyl-1D-myo-inositol 4,5-bisphosphate (1-18:1, 2-16:1) (s_3411) <-> 1-phosphatidyl-1D-myo-inositol 4,5-bisphosphate (1-18:1, 2-16:1) (s_3503) | cytoplasm | - | - | -
1-phosphatidyl-1D-myo-inositol 4,5-bisphosphate (1-16:0, 2-18:1) transport, cell envelope-cytoplasm | 1-phosphatidyl-1D-myo-inositol 4,5-bisphosphate (1-16:0, 2-18:1) (s_3412) <-> 1-phosphatidyl-1D-myo-inositol 4,5-bisphosphate (1-16:0, 2-18:1) (s_3505) | cytoplasm | - | - | -
1-phosphatidyl-1D-myo-inositol 4,5-bisphosphate (1-16:1, 2-18:1) transport, cell envelope-cytoplasm | 1-phosphatidyl-1D-myo-inositol 4,5-bisphosphate (1-16:1, 2-18:1) (s_3413) <-> 1-phosphatidyl-1D-myo-inositol 4,5-bisphosphate (1-16:1, 2-18:1) (s_3507) | cytoplasm | - | - | -
1-phosphatidyl-1D-myo-inositol 4,5-bisphosphate (1-18:0, 2-18:1) transport, cell envelope-cytoplasm | 1-phosphatidyl-1D-myo-inositol 4,5-bisphosphate (1-18:0, 2-18:1) (s_3414) <-> 1-phosphatidyl-1D-myo-inositol 4,5-bisphosphate (1-18:0, 2-18:1) (s_3509) | cytoplasm | - | - | -
1-phosphatidyl-1D-myo-inositol 4,5-bisphosphate (1-18:1, 2-18:1) transport, cell envelope-cytoplasm | 1-phosphatidyl-1D-myo-inositol 4,5-bisphosphate (1-18:1, 2-18:1) (s_3415) <-> 1-phosphatidyl-1D-myo-inositol 4,5-bisphosphate (1-18:1, 2-18:1) (s_3511) | cytoplasm | - | - | -
1-phosphatidyl-1D-myo-inositol 4-phosphate (1-16:0, 2-16:1) transport, cell envelope-cytoplasm | 1-phosphatidyl-1D-myo-inositol 4-phosphate (1-16:0, 2-16:1) (s_3325) <-> 1-phosphatidyl-1D-myo-inositol 4-phosphate (1-16:0, 2-16:1) (s_3576) | cytoplasm | - | - | -
1-phosphatidyl-1D-myo-inositol 4-phosphate (1-16:1, 2-16:1) transport, cell envelope-cytoplasm | 1-phosphatidyl-1D-myo-inositol 4-phosphate (1-16:1, 2-16:1) (s_3327) <-> 1-phosphatidyl-1D-myo-inositol 4-phosphate (1-16:1, 2-16:1) (s_3577) | cytoplasm | - | - | -
1-phosphatidyl-1D-myo-inositol 4-phosphate (1-18:0, 2-16:1) transport, cell envelope-cytoplasm | 1-phosphatidyl-1D-myo-inositol 4-phosphate (1-18:0, 2-16:1) (s_3329) <-> 1-phosphatidyl-1D-myo-inositol 4-phosphate (1-18:0, 2-16:1) (s_3578) | cytoplasm | - | - | -
1-phosphatidyl-1D-myo-inositol 4-phosphate (1-18:1, 2-16:1) transport, cell envelope-cytoplasm | 1-phosphatidyl-1D-myo-inositol 4-phosphate (1-18:1, 2-16:1) (s_3331) <-> 1-phosphatidyl-1D-myo-inositol 4-phosphate (1-18:1, 2-16:1) (s_3579) | cytoplasm | - | - | -
1-phosphatidyl-1D-myo-inositol 4-phosphate (1-16:0, 2-18:1) transport, cell envelope-cytoplasm | 1-phosphatidyl-1D-myo-inositol 4-phosphate (1-16:0, 2-18:1) (s_3333) <-> 1-phosphatidyl-1D-myo-inositol 4-phosphate (1-16:0, 2-18:1) (s_3580) | cytoplasm | - | - | -
1-phosphatidyl-1D-myo-inositol 4-phosphate (1-16:1, 2-18:1) transport, cell envelope-cytoplasm | 1-phosphatidyl-1D-myo-inositol 4-phosphate (1-16:1, 2-18:1) (s_3335) <-> 1-phosphatidyl-1D-myo-inositol 4-phosphate (1-16:1, 2-18:1) (s_3581) | cytoplasm | - | - | -
1-phosphatidyl-1D-myo-inositol 4-phosphate (1-18:0, 2-18:1) transport, cell envelope-cytoplasm | 1-phosphatidyl-1D-myo-inositol 4-phosphate (1-18:0, 2-18:1) (s_3337) <-> 1-phosphatidyl-1D-myo-inositol 4-phosphate (1-18:0, 2-18:1) (s_3582) | cytoplasm | - | - | -
1-phosphatidyl-1D-myo-inositol 4-phosphate (1-18:1, 2-18:1) transport, cell envelope-cytoplasm | 1-phosphatidyl-1D-myo-inositol 4-phosphate (1-18:1, 2-18:1) (s_3339) <-> 1-phosphatidyl-1D-myo-inositol 4-phosphate (1-18:1, 2-18:1) (s_3583) | cytoplasm | - | - | -

Genes: HNM1, PNS1, AQY2, YLL053C, AQY1, PHO87, PHO90, PHO84

Subsystem: Transport [c, ce]